Lipopolysaccharide biosynthesis in Collimonas pratensis
Subsystem of KBase model GCF_001584185.1, a genome-scale metabolic model of Collimonas pratensis. It holds 18 reactions and 12 genes.
The model file names no subsystems; reactions are grouped by the subsystem or pathway that their identifiers have in BiGG, VMH, KEGG or MetaCyc, so a group may be only a fragment of its pathway.

reaction | equation | compartment | EC | gene rule | PMID
phosphoenolpyruvate:D-arabinose-5-phosphate C-(1-carboxyvinyl)transferase (phosphate-hydrolysing, 2-carboxy-2-oxoethyl-forming) | H2O + Phosphoenolpyruvate + D-Arabinose5-phosphate → Phosphate + 3-Deoxy-D-manno-octulosonate8-phosphate | cytosol | 2.5.1.55, 4.1.2.16 | CPter91_RS17500 | -
3-Deoxy-D-manno-octulosonate-8-phosphate 8-phosphohydrolase | H2O + 3-Deoxy-D-manno-octulosonate8-phosphate → Phosphate + KDO | cytosol | 3.1.3.45 | CPter91_RS02535 | -
CTP:3-deoxy-D-manno-octulosonate cytidylyltransferase | CTP + KDO → PPi + H+ + CMP-KDO | cytosol | 2.7.7.38 | CPter91_RS17800 | -
CMP-3-deoxy-D-manno-oct-2-ulosonate:(KDO)-lipid IVA 3-deoxy-D-manno-oct-2-ulosonate transferase | CMP-KDO + KDO-lipid IV(A) ⇌ CMP + H+ + kdo2-lipid iva | cytosol | 2.4.99.13 | CPter91_RS04510 | -
Endotoxin Synthesis (lauroyl transferase) | kdo2-lipid iva + Dodecanoyl-ACP → Lauroyl-KDO2-lipid IV(A) + ACP | cytosol | 2.3.1.-, 2.3.1.241 | CPter91_RS23025 and CPter91_RS23020 | -
Endotoxin Synthesis (myristoyl transferase) | Lauroyl-KDO2-lipid IV(A) + Myristoyl-ACP → kdo2-lipid a + ACP | cytosol | 2.3.1.- | - | -
CMP-3-deoxy-D-manno-oct-2-ulosonate:lipid IVA 3-deoxy-D-manno-oct-2-ulosonate transferase | CMP-KDO + Lipid IV(A) ⇌ CMP + H+ + KDO-lipid IV(A) | cytosol | 2.4.99.12 | CPter91_RS04510 | -
(R)-3-Hydroxytetradecanoly-[acyl-carrier-protein]:UDP-N-acetyl-glucosamine 3-O-(3-hydroxytetradecanoyl)transferase | UDP-N-acetylglucosamine + H+ + HMA → UDP-3-O-(beta-hydroxymyristoyl)-N-acetylglucosamine + ACP | cytosol | 2.3.1.129 | CPter91_RS17000 | -
UDP-3-O-[(3R)-3-hydroxymyristoyl]-N-acetylglucosamine amidohydrolase | H2O + UDP-3-O-(beta-hydroxymyristoyl)-N-acetylglucosamine ⇌ Acetate + UDP-3-O-(beta-hydroxymyristoyl)-D-glucosamine | cytosol | 3.5.1.108 | CPter91_RS22495 | -
(3R)-3-hydroxymyristoyl-[acyl-carrier protein]:UDP-3-O-[(3R)-3-hydroxymyristoyl]-alpha-D-glucosamine N-acetyltransferase | UDP-3-O-(beta-hydroxymyristoyl)-D-glucosamine + HMA → UDP-2,3-bis(3-hydroxytetradecanoyl)glucosamine + ACP | cytosol | 2.3.1.191 | CPter91_RS17010 | -
UDP-2,3-bis(3-hydroxytetradecanoyl)glucosamine:2,3-bis-(3-hydroxytetradecanoyl)-alpha-D-glucosaminyl-1-phosphate 2,3-bis(3-hydroxytetradecanoyl)-glucosaminyltransferase | UDP-2,3-bis(3-hydroxytetradecanoyl)glucosamine + Lipid X ⇌ UDP + Lipid A disaccharide | cytosol | 2.4.1.182 | CPter91_RS16995 | -
ATP:2,3,2',3'-tetrakis(3-hydroxytetradecanoyl)-D-glucosaminyl-beta-D-1,6-glucosaminyl-alpha-phosphate 4-O'-phosphotransferase | ATP + Lipid A disaccharide ⇌ ADP + H+ + Lipid IV(A) | cytosol | 2.7.1.130 | CPter91_RS17810 | -
UDP-2,3-bis[(3R)-3-hydroxymyristoyl]-alpha-D-glucosamine 2,3-bis[(3R)-3-hydroxymyristoyl]-beta-D-glucosaminyl 1-phosphate phosphohydrolase | H2O + UDP-2,3-bis(3-hydroxytetradecanoyl)glucosamine → 2 H+ + UMP + Lipid X | cytosol | 3.6.1.54 | CPter91_RS14070 | -
D-glycero-beta-D-manno-heptose-7-phosphate aldose-ketose-isomerase | Sedoheptulose7-phosphate → D-Glycero-D-manno-heptose7-phosphate | cytosol | 5.3.1.28 | - | -
ATP:D-glycero-beta-D-manno-heptose 7-phosphate 1-phosphotransferase | ATP + D-Glycero-D-manno-heptose7-phosphate → ADP + H+ + D-Glycero-D-manno-heptose1-7-bisphosphate | cytosol | 2.7.1.167 | - | -
D-glycero-beta-D-manno-heptose 1,7-bisphosphate 7-phosphohydrolase | H2O + D-Glycero-D-manno-heptose1-7-bisphosphate → Phosphate + D-Glycero-D-manno-heptose1-phosphate | cytosol | 3.1.3.82 | - | -
ATP:D-glycero-beta-D-manno-heptose 1-phosphate adenylyltransferase | ATP + D-Glycero-D-manno-heptose1-phosphate → PPi + ADP-D-glycero-D-manno-heptose | cytosol | 2.7.7.70 | - | -
ADP-D-glycero-D-manno-heptose 6-epimerase | ADP-D-glycero-D-manno-heptose → ADP-L-glycero-D-manno-heptose | cytosol | 5.1.3.20 | - | -

Genes: CPter91_RS17810, CPter91_RS17500, CPter91_RS02535, CPter91_RS16995, CPter91_RS17010, CPter91_RS22495, CPter91_RS17800, CPter91_RS23025, CPter91_RS23020, CPter91_RS04510, CPter91_RS17000, CPter91_RS14070